Pentose phosphate pathway in Chlamydomonas reinhardtii
Subsystem of Model Exported from COBRA Toolbox (arendma/COMMIT), a genome-scale metabolic model of Chlamydomonas reinhardtii. It holds 19 reactions and 18 genes.

1. phosphopentomutase (PPM), EC 5.4.2, 5.4.2.2, 5.4.2.7
   alpha-D-Ribose 1-phosphate <=> alpha-D-Ribose 5-phosphate  (cytosol)
   Genes: Cre01.g012600.t1.1 or Cre06.g278210.t1.1

2. Phosphopentosemutase (PPMh), EC 5.4.2, 5.4.2.2, 5.4.2.7
   alpha-D-Ribose 1-phosphate <=> alpha-D-Ribose 5-phosphate  (chloroplast)
   Genes: Cre06.g278210.t1.1

3. Ribose-phosphate diphosphokinase, chloroplast (RPDPK), EC 2.7.6.1
   ATP + alpha-D-Ribose 5-phosphate <=> AMP + H+ + 5-Phospho-alpha-D-ribose 1-diphosphate  (chloroplast)
   Genes: Cre08.g378850.t1.2 or Cre09.g394550.t1.2

4. ribose-5-phosphate isomerase (RPIh), EC 5.3.1.6
   alpha-D-Ribose 5-phosphate <=> D-Ribulose 5-phosphate  (chloroplast)
   Genes: Cre03.g187450.t1.2

5. D-Ribulose-5-Phosphate 3-Epimerase (RPEh), EC 5.1.3.1
   D-Ribulose 5-phosphate <=> D-Xylulose 5-phosphate  (chloroplast)
   Genes: Cre12.g511900.t1.2

6. transketolase 1 (TKT1h), EC 2.2.1.1
   alpha-D-Ribose 5-phosphate + D-Xylulose 5-phosphate <=> D-glyceraldehyde 3-phosphate + Sedoheptulose 7-phosphate  (chloroplast)
   Genes: Cre02.g080200.t1.2

7. transaldolase (TAh), EC 2.2.1.2
   D-glyceraldehyde 3-phosphate + Sedoheptulose 7-phosphate <=> D-Erythrose 4-phosphate + beta-D-Fructose 6-phosphate  (chloroplast)
   Genes: Cre01.g032650.t1.2 or Cre01.g032650.t2.1 or Cre14.g630847.t1.1

8. transketolase 2 (TKT2h), EC 2.2.1.1
   D-Erythrose 4-phosphate + D-Xylulose 5-phosphate <=> beta-D-Fructose 6-phosphate + D-glyceraldehyde 3-phosphate  (chloroplast)
   Genes: Cre02.g080200.t1.2

9. ribokinase (deoxyribose) (DRBK), EC 2.7.1.15
   ATP + Deoxyribose => 2-Deoxy-D-ribose 5-phosphate + ADP + H+  (cytosol)
   Genes: Cre10.g424500.t1.2

10. glucose-6-phosphate-1-dehydrogenase (g6p-A) (G6PADH), EC 1.1.1.49
   alpha-D-glucose 6 phosphate + NADP+ => 6-phospho-D-glucono-1,5-lactone + H+ + NADPH  (cytosol)
   Genes: Cre17.g725550.t1.2

11. glucose 6-phosphate dehydrogenase (g6p-A) (G6PADHh), EC 1.1.1.49
   alpha-D-glucose 6 phosphate + NADP+ => 6-phospho-D-glucono-1,5-lactone + H+ + NADPH  (chloroplast)
   Genes: Cre08.g378150.t1.1

12. 6-phosphogluconolactonase (PGLh), EC 3.1.1.31
   6-phospho-D-glucono-1,5-lactone + H2O => 6-Phospho-D-gluconate + H+  (chloroplast)
   Genes: Cre01.g034400.t1.1 or Cre08.g370650.t1.2

13. 6-phosphogluconate dehydrogenase (PGDHh), EC 1.1.1.351, 1.1.1.44
   6-Phospho-D-gluconate + NADP+ => CO2 + NADPH + D-Ribulose 5-phosphate  (chloroplast)
   Genes: Cre12.g526800.t1.2

14. glucose-6-phosphate-1-dehydrogenase (g6p-B) (G6PBDH), EC 1.1.1.363, 1.1.1.49
   beta-D-glucose 6-phosphate + NADP+ => 6-phospho-D-glucono-1,5-lactone + H+ + NADPH  (cytosol)
   Genes: Cre17.g725550.t1.2

15. glucose 6-phosphate dehydrogenase (g6p-B) (G6PBDHh), EC 1.1.1.363, 1.1.1.49
   beta-D-glucose 6-phosphate + NADP+ => 6-phospho-D-glucono-1,5-lactone + H+ + NADPH  (chloroplast)
   Genes: Cre08.g378150.t1.1

16. Gluconokinase (GNKh), EC 2.7.1.12
   ATP + D-Gluconate => 6-Phospho-D-gluconate + ADP + H+  (chloroplast)
   Genes: Cre08.g385750.t1.2

17. phosphogluconate dehydrogenase (PGDH)
   6-Phospho-D-gluconate + NADP+ => CO2 + NADPH + D-Ribulose 5-phosphate  (cytosol)
   Genes: Cre12.g526800.t1.2

18. D-Ribulose-5-Phosphate 3-Epimerase (RPE), EC 5.1.3.1
   D-Ribulose 5-phosphate <=> D-Xylulose 5-phosphate  (cytosol)
   Genes: Cre02.g116450.t1.2

19. Ribokinase (ribose) (RBK), EC 2.7.1.15
   ATP + D-Ribose => ADP + H+ + alpha-D-Ribose 5-phosphate  (cytosol)
   Genes: Cre10.g424500.t1.2